Phenylalanine metabolism in Campylobacter jejuni subsp jejuni RB922
Subsystem of AGORA2 Campylobacter jejuni subsp jejuni RB922, a genome-scale metabolic model of Campylobacter jejuni subsp jejuni RB922, version 2.01. It holds 11 reactions and 17 genes.

- D-Erythrose 4-phosphate + H2O + Phosphoenolpyruvate → 2-Dehydro-3-deoxy-D-arabino-heptonate 7-phosphate + phosphate in the cytosol. 3-deoxy-D-arabino-heptulosonate 7-phosphate synthetase (EC 4.1.2.15), encoded by CJMHH2_RS08300 and unknown genes.
- 2-Dehydro-3-deoxy-D-arabino-heptonate 7-phosphate → 3-Dehydroquinate + phosphate in the cytosol. 3-dehydroquinate synthase (EC 4.2.3.4), encoded by WP_002852978.1 or CJMHH2_RS02640.
- 3-Dehydroquinate → 3-Dehydroshikimate + H2O in the cytosol. 3-dehydroquinate dehydratase, irreversible (EC 4.2.1.10), encoded by CJMHH2_RS04360 or WP_002852001.1.
- 3-Dehydroshikimate + H+ + NADPH ⇌ NADP+ + Shikimate in the cytosol. shikimate dehydrogenase (EC 1.1.1.25), encoded by CJMHH2_RS07895 or WP_002858718.1.
- ATP + Shikimate → ADP + H+ + Shikimate 5-phosphate in the cytosol. shikimate kinase (EC 2.7.1.71), encoded by CJMHH2_RS03310 or WP_002864780.1.
- Phosphoenolpyruvate + Shikimate 5-phosphate ⇌ 5-O-(1-Carboxyvinyl)-3-phosphoshikimate + phosphate in the cytosol. 3-phosphoshikimate 1-carboxyvinyltransferase (EC 2.5.1.19), encoded by CJMHH2_RS06300.
- 5-O-(1-Carboxyvinyl)-3-phosphoshikimate → chorismate + phosphate in the cytosol. chorismate synthase (EC 4.2.3.5), encoded by WP_002851463.1 or CJMHH2_RS01710.
- chorismate → Prephenate in the cytosol. chorismate mutase (EC 5.4.99.5), no gene assigned.
- L-Arogenate + Oxaloacetate ⇌ L-aspartate + Prephenate in the cytosol. L-arogenate:2-oxoglutarate aminotransferase (EC 2.6.1.57), encoded by CJMHH2_RS05700.
- H+ + Prephenate → CO2 + H2O + keto-phenylpyruvate in the cytosol. prephenate dehydratase (EC 4.2.1.51), encoded by CJMHH2_RS05695.
- 2-Oxoglutarate + L-phenylalanine ⇌ L-glutamate + keto-phenylpyruvate in the cytosol. Phenylalanine Transaminase (EC 2.6.1.1, 2.6.1.42, 2.6.1.5, 2.6.1.57, 2.6.1.58, 2.6.1.9), encoded by CJMHH2_RS05700 and (CJMHH2_RS05700 or CJMHH2_RS08120 or WP_002858650.1 or CJMHH2_RS08125).